Exchange and demand reactions in Limosilactobacillus reuteri
Subsystem of Lreu_mlc3 (Lactobacillus_reuteri_MM41A_GEM), a genome-scale metabolic model of Limosilactobacillus reuteri. It holds 105 reactions.

Boundary reactions, extracellular space, leaves the system: 2 Aminoethyl phosphonate; 2 hydroxy 3 methyl butanoate; 2 hydroxy 3 methyl pentanoate; L 2 hydroxyisocaproate; 2 methyl butanoic acid; 2 methylbutyraldehyde; 2 methylpropanoic acid; 3 methylbutanoic acid; 3 methylbutanal; 4-Aminobutanoate; Acetate; Acetaldehyde; N Acetyl D galactosamine; N-Acetyl-D-glucosamine; N-Acetyl-D-mannosamine; R Acetoin; 2-Oxoglutarate; D-Alanine; L-Asparagine; R R 2 3 Butanediol; Benzaldehyde; Cellobiose; Methanethiol; Choline; Citrate; Diacetyl; Ethanol; Folate; Formate; D-Fructose; D-Galactose; Galactitol; Glycolaldehyde; D Gluconate; L-Glutamine; Glycine betaine; Glycerol 3-phosphate; Glycerol; Hydrogen sulfide; Hypoxanthine; L-Lactate; Lactose; L-Malate; D-Mannose; D-Methionine; D-Mannitol; NMN; O2; L Ornithine; Phenylacetaldehyde; Phenylethyl alcohol; Diphosphate; L-Proline; Putrescine; Pyruvate; D-Ribose; D-Sorbitol; D-Serine; Sulfate; Spermidine; Succinate; Sucrose; Trehalose; L-Tyrosine.
Boundary reactions, extracellular space, both ways: 4-Aminobenzoate; L-Aspartate; CO2; Fe2+; Iron (Fe3+); Guanine; H2O; H+; Inosine; Mn2+; Nicotinate; Ammonium; Orotate; L-Phenylalanine; Phosphate; (R)-Pantothenate; Riboflavin; Thiamin; Uracil; Xanthine; Zinc.
Boundary reactions, default, both ways: Adenine; Thymidine.
Boundary reactions, extracellular space, enters the system: L-Alanine; L-Arginine; L-Cysteine; D-Glucose; L-Glutamate; Glycine; L-Histidine; L-Isoleucine; L-Leucine; L-Lysine; L-Methionine; L-Serine; L-Threonine; L-Valine.
Boundary reactions, default, leaves the system: Dihydroxyacetone; Deoxyribose; Maltose.
Boundary reactions, extracellular space, closed by default: L-Tryptophan.